# O-Antigen repeat unit biosynthesis - Klebsiella sp. M5al
KEGG pathway klm00542
Organism: Klebsiella sp. M5al (Prokaryotes > Bacteria > Enterobacteria > Klebsiella)
Genes are placed on KEGG's reference pathway by orthology. The organism may not use every step.
Only part of this genome's gene assignments is listed here.
Class: Metabolism > Glycan biosynthesis and metabolism

## Genes
* BWI76_01080: undecaprenyl-phosphate alpha-N-acetylglucosaminyl 1-phosphate transferase [K02851; EC 2.7.8.33, 2.7.8.35]
